Metabolic pathways - Homo sapiens (human) (part 9 of 15)
KEGG pathway hsa01100
Organism: Homo sapiens (human) (Eukaryotes > Animals > Mammals > Primates)

Further reactions:
- L-Phenylalanine <=> Phenylpyruvate. L-Phenylalanine + H2O + Oxygen <=> Phenylpyruvate + Ammonia + Hydrogen peroxide (R00689, EC 1.4.3.2). Catalysed by L-amino-acid oxidase: IL4I1.
- Phenylacetic acid <=> Phenylacetaldehyde. Phenylacetaldehyde + NAD+ + H2O <=> Phenylacetic acid + NADH + H+ (R02536, EC 1.2.1.5). Catalysed by aldehyde dehydrogenase (NAD(P)+): ALDH3A1, ALDH1A3, ALDH3B1, ALDH3B2.
- Phenylacetic acid <=> Phenylacetaldehyde. Phenylacetaldehyde + NADP+ + H2O <=> Phenylacetic acid + NADPH + H+ (R02537, EC 1.2.1.5). Catalysed by aldehyde dehydrogenase (NAD(P)+): ALDH3A1, ALDH1A3, ALDH3B1, ALDH3B2.
- 3-Fumarylpyruvate <=> Fumarate + Pyruvate. 3-Fumarylpyruvate + H2O <=> Fumarate + Pyruvate (R01085, EC 3.7.1.5). Catalysed by acylpyruvate hydrolase: FAHD1 (81889).
- Gentisate aldehyde <=> 2,5-Dihydroxybenzoate. 2,5-Dihydroxybenzoate + Hydrogen peroxide <=> Gentisate aldehyde + Oxygen + H2O (R02657, EC 1.2.3.1). Catalysed by aldehyde oxidase: AOX1.
- L-Phenylalanine <=> Phenethylamine. L-Phenylalanine <=> Phenethylamine + CO2 (R00699, EC 4.1.1.28). Catalysed by aromatic-L-amino-acid/L-tryptophan decarboxylase: DDC.
- L-Phenylalanine <=> L-Tyrosine. Tetrahydrobiopterin + L-Phenylalanine + Oxygen <=> Dihydrobiopterin + L-Tyrosine + H2O (R01795, EC 1.14.16.1). Catalysed by phenylalanine-4-hydroxylase: PAH (5053).
- L-Tyrosine + 3,4-Dihydroxy-L-phenylalanine <=> Dopaquinone. 3,4-Dihydroxy-L-phenylalanine + L-Tyrosine + Oxygen <=> Dopaquinone + 3,4-Dihydroxy-L-phenylalanine + H2O (R02078, EC 1.14.18.1). Catalysed by tyrosinase: TYR.
- 3-(4-Hydroxyphenyl)pyruvate <=> 2-Hydroxy-3-(4-hydroxyphenyl)propenoate (R03342, EC 5.3.2.1). Catalysed by phenylpyruvate tautomerase: MIF.
- 4-Hydroxyphenylacetaldehyde <=> 4-Hydroxyphenylacetate. 4-Hydroxyphenylacetaldehyde + NAD+ + H2O <=> 4-Hydroxyphenylacetate + NADH + H+ (R02695, EC 1.2.1.5). Catalysed by aldehyde dehydrogenase (NAD(P)+): ALDH3A1, ALDH1A3, ALDH3B1, ALDH3B2.
- 4-Hydroxyphenylacetaldehyde <=> 4-Hydroxyphenylacetate. 4-Hydroxyphenylacetaldehyde + NADP+ + H2O <=> 4-Hydroxyphenylacetate + NADPH + H+ (R02697, EC 1.2.1.5). Catalysed by aldehyde dehydrogenase (NAD(P)+): ALDH3A1, ALDH1A3, ALDH3B1, ALDH3B2.
- Mandelonitrile <=> Prunasin. Prunasin + H2O <=> Mandelonitrile + D-Glucose (R02558, EC 3.2.1.21). Catalysed by beta-glucosidase: GBA3 (57733).
- Prunasin <=> Amygdalin. Prunasin + D-Glucose <=> Amygdalin + H2O (R02985, EC 3.2.1.21). Catalysed by beta-glucosidase: GBA3.
- Quercetin <=> Isoquercitrin. Isoquercitrin + H2O <=> Quercetin + beta-D-Glucose (R13065, EC 3.2.1.21). Catalysed by beta-glucosidase: GBA3.
- 4-Coumaryl alcohol <=> p-Hydroxyphenyl lignin (R04007, EC 1.11.1.7). Catalysed by peroxiredoxin 6: PRDX6 (9588).
- Coniferyl alcohol <=> Guaiacyl lignin (R02596, EC 1.11.1.7). Catalysed by peroxiredoxin 6: PRDX6.
- Sinapyl alcohol <=> Syringyl lignin (R03919, EC 1.11.1.7). Catalysed by peroxiredoxin 6: PRDX6.
- cis-Aconitate <=> Itaconate. cis-Aconitate <=> Itaconate + CO2 (R02243, EC 4.1.1.6). Catalysed by aconitate decarboxylase: ACOD1 (730249).
- Citrate <=> beta-Citryl-L-glutamate. ATP + Citrate + L-Glutamate <=> ADP + Orthophosphate + beta-Citryl-L-glutamate (R10677, EC 6.3.1.17). Catalysed by beta-citrylglutamate/N-acetylaspartylglutamate synthase: RIMKLB (57494).
- 3-Phospho-D-glyceroyl phosphate <=> 2,3-Bisphospho-D-glycerate (R01662, EC 5.4.2.4). Catalysed by bisphosphoglycerate/phosphoglycerate mutase: BPGM.
- 2,3-Bisphospho-D-glycerate <=> 3-Phospho-D-glycerate. 2,3-Bisphospho-D-glycerate + Protein histidine <=> 3-Phospho-D-glycerate + Protein N(tau)-phospho-L-histidine (R01516, EC 5.4.2.11). Catalysed by bisphosphoglycerate/phosphoglycerate mutase: BPGM.
- 2,3-Bisphospho-D-glycerate <=> 2-Phospho-D-glycerate. 2,3-Bisphospho-D-glycerate + H2O <=> 2-Phospho-D-glycerate + Orthophosphate (R09532, EC 3.1.3.80). Catalysed by multiple inositol-polyphosphate phosphatase / 2,3-bisphosphoglycerate 3-phosphatase: MINPP1 (9562).
- D-Ribulose 5-phosphate <=> D-Ribulose. ATP + D-Ribulose <=> ADP + D-Ribulose 5-phosphate (R01526, EC 2.7.1.47). Catalysed by D-ribulokinase: FGGY (55277).
- GTP <=> GMP. GTP + H2O <=> GMP + Diphosphate (R00426, EC 3.6.1.9). Catalysed by ectonucleotide pyrophosphatase/phosphodiesterase family member 1/3: ENPP1, ENPP3.
- GMP <=> GDP. GDP + H2O <=> GMP + Orthophosphate (R00328, EC 3.6.1.5, 3.6.1.6). Catalysed by apyrase: ENTPD8, ENTPD1, ENTPD3; ectonucleoside triphosphate diphosphohydrolase 5/6: ENTPD6 (955), ENTPD5 (957); soluble calcium-activated nucleotidase 1: CANT1 (124583); ectonucleoside triphosphate diphosphohydrolase 4: ENTPD4 (9583).
- GDP <=> GTP. GTP + H2O <=> GDP + Orthophosphate (R00335, EC 3.6.1.5). Catalysed by apyrase: ENTPD8, ENTPD1, ENTPD3.
- GTP <=> Guanosine 3'-diphosphate 5'-triphosphate. ATP + GTP <=> AMP + Guanosine 3'-diphosphate 5'-triphosphate (R00429, EC 2.7.6.5). Catalysed by GTP diphosphokinase / guanosine-3',5'-bis(diphosphate) 3'-diphosphatase: HDDC3 (374659).
- Guanosine 3'-diphosphate 5'-triphosphate <=> Guanosine 3',5'-bis(diphosphate). Guanosine 3'-diphosphate 5'-triphosphate + H2O <=> Guanosine 3',5'-bis(diphosphate) + Orthophosphate (R03409, EC 3.6.1.11). Catalysed by exopolyphosphatase: PRUNE1 (58497).
- Guanosine 3',5'-bis(diphosphate) <=> GDP. Guanosine 3',5'-bis(diphosphate) + H2O <=> GDP + Diphosphate (R00336, EC 3.1.7.2). Catalysed by GTP diphosphokinase / guanosine-3',5'-bis(diphosphate) 3'-diphosphatase: HDDC3.
- GDP <=> GTP. GTP + Pyruvate <=> GDP + Phosphoenolpyruvate (R00430, EC 2.7.1.40). Catalysed by pyruvate kinase: PKM; pyruvate kinase isozymes R/L: PKLR.
- GTP <=> 3',5'-Cyclic GMP. GTP <=> 3',5'-Cyclic GMP + Diphosphate (R00434, EC 4.6.1.1, 4.6.1.2). Catalysed by adenylate cyclase 1: ADCY1 (107); adenylate cyclase 2: ADCY2 (108); adenylate cyclase 3: ADCY3 (109); adenylate cyclase 4: ADCY4 (196883); adenylate cyclase 5: ADCY5 (111); adenylate cyclase 6: ADCY6 (112); adenylate cyclase 7: ADCY7 (113); adenylate cyclase 8: ADCY8 (114); adenylate cyclase 9: ADCY9 (115); adenylate cyclase 10: ADCY10 (55811); guanylate cyclase soluble subunit alpha: GUCY1A2 (2977), GUCY1A1 (2982); guanylate cyclase soluble subunit beta: GUCY1B1 (2983); heat-stable enterotoxin receptor: GUCY2C (2984); guanylate cyclase 2D/E: GUCY2F (2986), GUCY2D (3000); atrial natriuretic peptide receptor 1: NPR1 (4881); atrial natriuretic peptide receptor 2: NPR2 (4882).
- 3',5'-Cyclic GMP <=> GMP. 3',5'-Cyclic GMP + H2O <=> GMP (R01234, EC 3.1.4.17, 3.1.4.35). Catalysed by 3',5'-cyclic-nucleotide phosphodiesterase: PDE10A (10846), PDE7B (27115), PDE2A (5138), PDE4A (5141), PDE4B (5142), PDE4C (5143), PDE4D (5144), PDE7A (5150), PDE8A (5151), PDE8B (8622); rod cGMP-specific 3',5'-cyclic phosphodiesterase subunit alpha: PDE6A (5145); cGMP-inhibited 3',5'-cyclic phosphodiesterase B: PDE3A (5139), PDE3B (5140); dual 3',5'-cyclic-AMP and -GMP phosphodiesterase 11: PDE11A (50940); calcium/calmodulin-dependent 3',5'-cyclic nucleotide phosphodiesterase: PDE1A (5136), PDE1C (5137), PDE1B (5153); rod cGMP-specific 3',5'-cyclic phosphodiesterase subunit beta: PDE6B (5158); cone cGMP-specific 3',5'-cyclic phosphodiesterase subunit alpha': PDE6C (5146); retinal rod rhodopsin-sensitive cGMP 3',5'-cyclic phosphodiesterase subunit delta: PDE6D (5147); retinal rod rhodopsin-sensitive cGMP 3',5'-cyclic phosphodiesterase subunit gamma: PDE6G (5148); retinal cone rhodopsin-sensitive cGMP 3',5'-cyclic phosphodiesterase subunit gamma: PDE6H (5149); high affinity cGMP-specific 3',5'-cyclic phosphodiesterase 9: PDE9A (5152); cGMP-specific 3',5'-cyclic phosphodiesterase: PDE5A (8654).
- Guanine <=> GMP. GMP + Diphosphate <=> Guanine + 5-Phospho-alpha-D-ribose 1-diphosphate (R01229, EC 2.4.2.8). Catalysed by hypoxanthine phosphoribosyltransferase: HPRT1 (3251).
- Xanthine <=> Xanthosine 5'-phosphate. Xanthosine 5'-phosphate + Diphosphate <=> Xanthine + 5-Phospho-alpha-D-ribose 1-diphosphate (R02142, EC 2.4.2.8). Catalysed by hypoxanthine phosphoribosyltransferase: HPRT1.
- Xanthosine 5'-phosphate <=> Xanthosine. Xanthosine 5'-phosphate + H2O <=> Xanthosine + Orthophosphate (R02719, EC 3.1.3.5). Catalysed by 5'-nucleotidase: NT5C1B-RDH14, NT5C3B, NT5C2, NT5DC4, NT5C, NT5E, NT5C3A, NT5M, NT5C1A, NT5C1B.
- Xanthosine <=> Xanthine. Xanthosine + Orthophosphate <=> Xanthine + alpha-D-Ribose 1-phosphate (R02297, EC 2.4.2.1). Catalysed by purine-nucleoside phosphorylase: PNP.
- 1-Methylxanthine <=> 1,7-Dimethylxanthine. 1,7-Dimethylxanthine <=> 1-Methylxanthine (R07943, EC 1.14.14.1). Catalysed by cytochrome P450 family 1 subfamily A2: CYP1A2.
- 1,7-Dimethylxanthine <=> 5-Acetylamino-6-formylamino-3-methyluracil (R07940, EC 2.3.1.5). Catalysed by arylamine N-acetyltransferase: NAT2 (10), NAT1 (9).
- 1,7-Dimethylxanthine <=> 1,7-Dimethyluric acid (R07945, EC 1.14.14.1, 1.14.14.-). Catalysed by cytochrome P450 family 1 subfamily A2: CYP1A2; cytochrome P450 family 2 subfamily A6: CYP2A6, CYP2A7.
- 1,7-Dimethylxanthine <=> 1,7-Dimethyluric acid. 1,7-Dimethylxanthine + Oxygen + H2O <=> 1,7-Dimethyluric acid + Hydrogen peroxide (R07977, EC 1.17.3.2). Catalysed by xanthine dehydrogenase/oxidase: XDH.
- dGTP <=> dGMP. dGTP + H2O <=> dGMP + Diphosphate (R01855, EC 3.6.1.-). Catalysed by XTP/dITP diphosphohydrolase: ITPA (3704).
- Deoxyguanosine <=> dGMP. ATP + Deoxyguanosine <=> ADP + dGMP (R01967, EC 2.7.1.113). Catalysed by deoxycitidine/deoxyadenosine/deoxyguanosine kinase: DCK (1633); deoxyguanosine kinase: DGUOK (1716).
- Deoxyguanosine <=> dGMP. dGMP + H2O <=> Deoxyguanosine + Orthophosphate (R01968, EC 3.1.3.5, 3.1.3.89). Catalysed by 5'-nucleotidase: NT5C1B-RDH14, NT5C3B, NT5C2, NT5DC4, NT5C, NT5E, NT5C3A, NT5M, NT5C1A, NT5C1B; 5'-deoxynucleotidase: HDDC2 (51020).
- Deoxyguanosine <=> Guanine. Deoxyguanosine + Orthophosphate <=> Guanine + 2-Deoxy-D-ribose 1-phosphate (R01969, EC 2.4.2.1). Catalysed by purine-nucleoside phosphorylase: PNP.
- Dihydrofolate <=> Folate. Dihydrofolate + NAD+ <=> Folate + NADH + H+ (R02235, EC 1.5.1.3). Catalysed by dihydrofolate reductase: DHFR, DHFR2.
- Folate <=> Tetrahydrofolate. Tetrahydrofolate + 2 NAD+ <=> Folate + 2 NADH + 2 H+ (R00937, EC 1.5.1.3). Catalysed by dihydrofolate reductase: DHFR, DHFR2.
- Tetrahydrofolate <=> 10-Formyltetrahydrofolate. 10-Formyltetrahydrofolate + NADP+ + H2O <=> Tetrahydrofolate + CO2 + NADPH + H+ (R00941, EC 1.5.1.6). Catalysed by formyltetrahydrofolate dehydrogenase: ALDH1L1 (10840), ALDH1L2 (160428).
- 5,10-Methylenetetrahydrofolate <=> 5-Methyltetrahydrofolate. 5-Methyltetrahydrofolate + NADP+ <=> 5,10-Methylenetetrahydrofolate + NADPH + H+ (R01224, EC 1.5.1.53). Catalysed by methylenetetrahydrofolate reductase (NADPH): MTHFR.
- Tetrahydrofolate <=> Folinic acid. Folinic acid + L-Glutamate <=> Tetrahydrofolate + N-Formyl-L-glutamate (R03189, EC 2.1.2.5). Catalysed by glutamate formiminotransferase / formiminotetrahydrofolate cyclodeaminase: FTCD.
- Folinic acid <=> 5,10-Methenyltetrahydrofolate. ATP + Folinic acid + H+ <=> ADP + Orthophosphate + 5,10-Methenyltetrahydrofolate (R02301, EC 6.3.3.2). Catalysed by 5-formyltetrahydrofolate cyclo-ligase: ST20-MTHFS (100528021), MTHFS (10588).
- 5,10-Methenyltetrahydrofolate <=> 5-Formiminotetrahydrofolate. 5-Formiminotetrahydrofolate + H+ <=> 5,10-Methenyltetrahydrofolate + Ammonia (R02302, EC 4.3.1.4). Catalysed by glutamate formiminotransferase / formiminotetrahydrofolate cyclodeaminase: FTCD.
- Tetrahydrofolate <=> 10-Formyltetrahydrofolate. L-Methionyl-tRNA + 10-Formyltetrahydrofolate <=> Tetrahydrofolate + N-Formylmethionyl-tRNA (R03940, EC 2.1.2.9). Catalysed by methionyl-tRNA formyltransferase: MTFMT (123263).
- Tetrahydrofolate <=> 5,10-Methenyltetrahydrofolate. 5'-Phosphoribosylglycinamide + 5,10-Methenyltetrahydrofolate + H2O <=> 5'-Phosphoribosyl-N-formylglycinamide + Tetrahydrofolate (R04326, EC 2.1.2.2). Catalysed by phosphoribosylamine--glycine ligase / phosphoribosylglycinamide formyltransferase / phosphoribosylformylglycinamidine cyclo-ligase: GART.
- Folate <=> Tetrahydrofolate. Tetrahydrofolate + 2 NADP+ <=> Folate + 2 NADPH + 2 H+ (R00940, EC 1.5.1.3). Catalysed by dihydrofolate reductase: DHFR, DHFR2.
- Dihydrofolate <=> Folate. Dihydrofolate + NADP+ <=> Folate + NADPH + H+ (R02236, EC 1.5.1.3). Catalysed by dihydrofolate reductase: DHFR, DHFR2.
- L-Methionine <=> 4-Methylthio-2-oxobutanoic acid. L-Methionine + H2O + Oxygen <=> 4-Methylthio-2-oxobutanoic acid + Ammonia + Hydrogen peroxide (R00648, EC 1.4.3.2). Catalysed by L-amino-acid oxidase: IL4I1.
- Methanethiol <=> Hydrogen sulfide. Methanethiol + Oxygen + H2O <=> Hydrogen sulfide + Formaldehyde + Hydrogen peroxide (R01851, EC 1.8.3.4). Catalysed by methanethiol oxidase: SELENBP1 (8991).
- Thiosulfate <=> Sulfite. Thiosulfate + Cyanide ion <=> Sulfite + Thiocyanate (R01931, EC 2.8.1.1). Catalysed by thiosulfate/3-mercaptopyruvate sulfurtransferase: MPST, TST.
- ADP <=> AMP. ADP + H2O <=> AMP + Orthophosphate (R00122, EC 3.6.1.5). Catalysed by apyrase: ENTPD8, ENTPD1, ENTPD3.
- AMP <=> Adenosine. ATP + Adenosine <=> ADP + AMP (R00185, EC 2.7.1.20). Catalysed by adenosine kinase: ADK (132).
- Adenosine <=> Adenine. Adenosine + Orthophosphate <=> Adenine + alpha-D-Ribose 1-phosphate (R01561, EC 2.4.2.1). Catalysed by purine-nucleoside phosphorylase: PNP; purine-nucleoside/S-methyl-5'-thioadenosine phosphorylase / adenosine deaminase: LACC1.
- AMP <=> Adenine. AMP + Diphosphate <=> Adenine + 5-Phospho-alpha-D-ribose 1-diphosphate (R00190, EC 2.4.2.7). Catalysed by adenine phosphoribosyltransferase: APRT (353).
- P1,P4-Bis(5'-adenosyl)tetraphosphate <=> ATP. P1,P4-Bis(5'-adenosyl)tetraphosphate + H2O <=> ATP + AMP (R00184, EC 3.6.1.17). Catalysed by bis(5'-nucleosidyl)-tetraphosphatase: NUDT2 (318).
- ATP <=> AMP. ATP + H2O <=> AMP + Diphosphate (R00087, EC 3.6.1.9). Catalysed by ectonucleotide pyrophosphatase/phosphodiesterase family member 1/3: ENPP1, ENPP3.
- ATP <=> 3',5'-Cyclic AMP. ATP <=> 3',5'-Cyclic AMP + Diphosphate (R00089, EC 4.6.1.1). Catalysed by adenylate cyclase 1: ADCY1; adenylate cyclase 2: ADCY2; adenylate cyclase 3: ADCY3; adenylate cyclase 4: ADCY4; adenylate cyclase 5: ADCY5; adenylate cyclase 6: ADCY6; adenylate cyclase 7: ADCY7; adenylate cyclase 8: ADCY8; adenylate cyclase 9: ADCY9; adenylate cyclase 10: ADCY10.
- 3',5'-Cyclic AMP <=> AMP. 3',5'-Cyclic AMP + H2O <=> AMP (R00191, EC 3.1.4.17, 3.1.4.53). Catalysed by 3',5'-cyclic-nucleotide phosphodiesterase: PDE10A, PDE7B, PDE2A, PDE4A, PDE4B, PDE4C, PDE4D, PDE7A, PDE8A, PDE8B; cGMP-inhibited 3',5'-cyclic phosphodiesterase B: PDE3A, PDE3B; dual 3',5'-cyclic-AMP and -GMP phosphodiesterase 11: PDE11A; calcium/calmodulin-dependent 3',5'-cyclic nucleotide phosphodiesterase: PDE1A, PDE1C, PDE1B.
- dATP <=> dADP. dATP + Pyruvate <=> dADP + Phosphoenolpyruvate (R01138, EC 2.7.1.40). Catalysed by pyruvate kinase: PKM; pyruvate kinase isozymes R/L: PKLR.
- dADP <=> dAMP. ATP + dAMP <=> ADP + dADP (R01547, EC 2.7.4.3). Catalysed by adenylate kinase: AK7, AK8, AK1, AK2, AK4, AK5; adenylate kinase: AK6; adenylate/nucleoside-diphosphate kinase: AK9.
- dAMP <=> Deoxyadenosine. dAMP + H2O <=> Deoxyadenosine + Orthophosphate (R02088, EC 3.1.3.5, 3.1.3.89). Catalysed by 5'-nucleotidase: NT5C1B-RDH14, NT5C3B, NT5C2, NT5DC4, NT5C, NT5E, NT5C3A, NT5M, NT5C1A, NT5C1B; 5'-deoxynucleotidase: HDDC2.
- Deoxyadenosine <=> Deoxyinosine. Deoxyadenosine + H2O <=> Deoxyinosine + Ammonia (R02556, EC 3.5.4.4). Catalysed by adenosine deaminase: ADA; adenosine deaminase CECR1: ADA2.
- Deoxyadenosine <=> Adenine. Deoxyadenosine + Orthophosphate <=> Adenine + 2-Deoxy-D-ribose 1-phosphate (R02557, EC 2.4.2.1). Catalysed by purine-nucleoside phosphorylase: PNP.
- dAMP <=> Deoxyadenosine. ATP + Deoxyadenosine <=> ADP + dAMP (R02089, EC 2.7.1.76). Catalysed by deoxycitidine/deoxyadenosine/deoxyguanosine kinase: DCK.
- Sulfite <=> Sulfate. Sulfite + Oxygen + H2O <=> Sulfate + Hydrogen peroxide (R00533, EC 1.8.3.1). Catalysed by sulfite oxidase: SUOX (6821).
- Hydrogen sulfide <=> S-Sulfanylglutathione. Hydrogen sulfide + Glutathione + Quinone <=> S-Sulfanylglutathione + Hydroquinone (R11929, EC 1.8.5.8). Catalysed by eukaryotic sulfide quinone oxidoreductase: SQOR (58472).
- S-Sulfanylglutathione <=> Sulfite. S-Sulfanylglutathione + Oxygen + H2O <=> Glutathione + Sulfite (R08678, EC 1.13.11.18). Catalysed by sulfur dioxygenase: ETHE1 (23474).
- Cob(I)yrinate a,c diamide <=> Adenosyl cobyrinate a,c diamide. Cob(I)yrinate a,c diamide + ATP <=> Adenosyl cobyrinate a,c diamide + Triphosphate (R05220, EC 2.5.1.17). Catalysed by cob(I)alamin adenosyltransferase: MMAB.
- 1-(5'-Phosphoribosyl)-5-amino-4-imidazolecarboxamide <=> 5-Amino-4-imidazolecarboxyamide. 1-(5'-Phosphoribosyl)-5-amino-4-imidazolecarboxamide + Diphosphate <=> 5-Amino-4-imidazolecarboxyamide + 5-Phospho-alpha-D-ribose 1-diphosphate (R04378, EC 2.4.2.7). Catalysed by adenine phosphoribosyltransferase: APRT.
- Hypoxanthine <=> Deoxyinosine. Deoxyinosine + Orthophosphate <=> Hypoxanthine + 2-Deoxy-D-ribose 1-phosphate (R02748, EC 2.4.2.1). Catalysed by purine-nucleoside phosphorylase: PNP.
- IMP <=> Hypoxanthine. IMP + Diphosphate <=> Hypoxanthine + 5-Phospho-alpha-D-ribose 1-diphosphate (R01132, EC 2.4.2.8). Catalysed by hypoxanthine phosphoribosyltransferase: HPRT1.
- IMP <=> GMP. IMP + Ammonia + NADP+ <=> GMP + NADPH + H+ (R01134, EC 1.7.1.7). Catalysed by GMP reductase: GMPR (2766), GMPR2 (51292).
- Dimethylallyl diphosphate <=> tRNA containing 6-isopentenyladenosine. Dimethylallyl diphosphate + tRNA adenine <=> Diphosphate + tRNA containing 6-isopentenyladenosine (R01122, EC 2.5.1.75). Catalysed by tRNA dimethylallyltransferase: TRIT1 (54802).
- 3-Methyl-2-oxobutanoic acid <=> [Dihydrolipoyllysine-residue (2-methylpropanoyl)transferase] S-(2-methylpropanoyl)dihydrolipoyllysine. 3-Methyl-2-oxobutanoic acid + Enzyme N6-(lipoyl)lysine <=> [Dihydrolipoyllysine-residue (2-methylpropanoyl)transferase] S-(2-methylpropanoyl)dihydrolipoyllysine + CO2 (R01701, EC 1.2.4.4). Catalysed by 2-oxoisovalerate dehydrogenase E1 component subunit alpha: BCKDHA; 2-oxoisovalerate dehydrogenase E1 component subunit beta: BCKDHB.
- 2-Oxobutanoate <=> 2-(alpha-Hydroxypropyl)thiamine diphosphate. 2-Oxobutanoate + Thiamin diphosphate <=> 2-(alpha-Hydroxypropyl)thiamine diphosphate + CO2 (R10996, EC 1.2.4.4). Catalysed by 2-oxoisovalerate dehydrogenase E1 component subunit alpha: BCKDHA; 2-oxoisovalerate dehydrogenase E1 component subunit beta: BCKDHB.
- 2-(alpha-Hydroxypropyl)thiamine diphosphate <=> Enzyme N6-(S-propyldihydrolipoyl)lysine. 2-(alpha-Hydroxypropyl)thiamine diphosphate + Enzyme N6-(lipoyl)lysine <=> Enzyme N6-(S-propyldihydrolipoyl)lysine + Thiamin diphosphate (R10997, EC 1.2.4.4). Catalysed by 2-oxoisovalerate dehydrogenase E1 component subunit alpha: BCKDHA; 2-oxoisovalerate dehydrogenase E1 component subunit beta: BCKDHB.
- (S)-3-Methyl-2-oxopentanoic acid <=> [Dihydrolipoyllysine-residue (2-methylpropanoyl)transferase] S-(2-methylbutanoyl)dihydrolipoyllysine. (S)-3-Methyl-2-oxopentanoic acid + Enzyme N6-(lipoyl)lysine <=> [Dihydrolipoyllysine-residue (2-methylpropanoyl)transferase] S-(2-methylbutanoyl)dihydrolipoyllysine + CO2 (R04225, EC 1.2.4.4). Catalysed by 2-oxoisovalerate dehydrogenase E1 component subunit alpha: BCKDHA; 2-oxoisovalerate dehydrogenase E1 component subunit beta: BCKDHB.
- (S)-2-Methylbutanoyl-CoA <=> [Dihydrolipoyllysine-residue (2-methylpropanoyl)transferase] S-(2-methylbutanoyl)dihydrolipoyllysine. (S)-2-Methylbutanoyl-CoA + Enzyme N6-(dihydrolipoyl)lysine <=> CoA + [Dihydrolipoyllysine-residue (2-methylpropanoyl)transferase] S-(2-methylbutanoyl)dihydrolipoyllysine (R03174, EC 2.3.1.168). Catalysed by 2-oxoisovalerate dehydrogenase E2 component (dihydrolipoyl transacylase): DBT.
- D-Fructose <=> D-Fructose 6-phosphate. ATP + D-Fructose <=> ADP + D-Fructose 6-phosphate (R00760, EC 2.7.1.1). Catalysed by hexokinase: HK1, HK2, HK3, HKDC1.
- D-Fructose <=> D-Fructose 1-phosphate. ATP + D-Fructose <=> ADP + D-Fructose 1-phosphate (R00866, EC 2.7.1.3). Catalysed by ketohexokinase: KHK (3795).
- D-Fructose 1-phosphate <=> Glycerone phosphate. D-Fructose 1-phosphate <=> Glycerone phosphate + D-Glyceraldehyde (R02568, EC 4.1.2.13). Catalysed by fructose-bisphosphate aldolase, class I: ALDOA, ALDOB, ALDOC.
- alpha-D-Glucose <=> beta-D-Glucose (R01602, EC 5.1.3.3). Catalysed by aldose 1-epimerase: GALM.
- beta-D-Glucose <=> beta-D-Glucose 6-phosphate. ATP + beta-D-Glucose <=> ADP + beta-D-Glucose 6-phosphate (R01600, EC 2.7.1.1, 2.7.1.2). Catalysed by hexokinase: HK1, HK2, HK3, HKDC1; glucokinase: GCK.
- beta-D-Glucose <=> beta-D-Glucose 6-phosphate. beta-D-Glucose + ADP <=> beta-D-Glucose 6-phosphate + AMP (R09086, EC 2.7.1.147). Catalysed by ADP-dependent glucokinase: ADPGK.
- alpha-D-Glucose <=> Dextrin. Dextrin + H2O <=> D-Glucose + Dextrin (R01791, EC 3.2.1.10, 3.2.1.3). Catalysed by sucrase-isomaltase: SI (6476); maltase-glucoamylase: MGAM (8972), MGAM2 (93432).
- alpha-D-Glucose 6-phosphate <=> alpha-D-Glucose. alpha-D-Glucose 6-phosphate + H2O <=> alpha-D-Glucose + Orthophosphate (R01788, EC 3.1.3.9). Catalysed by glucose-6-phosphatase: G6PC1 (2538), G6PC2 (57818), G6PC3 (92579).
- (Man)1 (Ser/Thr)1 <=> (GlcNAc)1 (Man)1 (Ser/Thr)1. UDP-N-acetyl-D-glucosamine + G13027 <=> UDP + G13026 (R07619, EC 2.4.1.-). Catalysed by beta-1,2-N-acetylglucosaminyltransferase: POMGNT1 (55624).
- (GlcNAc)1 (Man)1 (Ser/Thr)1 <=> (GlcNAc)2 (Man)1 (Ser/Thr)1. UDP-N-acetyl-D-glucosamine + G13026 <=> UDP + G13028 (R07621, EC 2.4.1.-). Catalysed by mannosyl alpha-1,6-glycoprotein beta-1,6-N-acetyl-glucosaminyltransferase, isozyme B: MGAT5B.
- CTP <=> CMP. CTP + H2O <=> CMP + Diphosphate (R00515, EC 3.6.1.9, 3.6.1.-). Catalysed by ectonucleotide pyrophosphatase/phosphodiesterase family member 1/3: ENPP1, ENPP3; putative bifunctional nucleoside triphosphate pyrophosphatase / methyltransferase: ASMTL (8623).
- CMP <=> Cytidine. CMP + H2O <=> Cytidine + Orthophosphate (R00511, EC 3.1.3.5, 3.1.3.91). Catalysed by 5'-nucleotidase: NT5C1B-RDH14, NT5C3B, NT5C2, NT5DC4, NT5C, NT5E, NT5C3A, NT5M, NT5C1A, NT5C1B.
- Cytidine <=> Uridine. Cytidine + H2O <=> Uridine + Ammonia (R01878, EC 3.5.4.5). Catalysed by cytidine deaminase: CDA (978); cytidine deaminase: CDADC1 (81602).
- Malonate <=> Malonyl-CoA. ATP + Malonate + CoA <=> AMP + Diphosphate + Malonyl-CoA (R12300, EC 6.2.1.76, 6.2.1.-). Catalysed by malonyl-CoA/methylmalonyl-CoA synthetase: ACSF3.
- CMP <=> Cytidine. ATP + Cytidine <=> ADP + CMP (R00513, EC 2.7.1.48). Catalysed by uridine kinase: UCKL1 (54963), UCK2 (7371), UCK1 (83549).
- CMP <=> Cytidine. UTP + Cytidine <=> UDP + CMP (R00516). Catalysed by uridine kinase: UCKL1, UCK2, UCK1.
- CMP <=> Cytidine. GTP + Cytidine <=> GDP + CMP (R00517, EC 2.7.1.48). Catalysed by uridine kinase: UCKL1, UCK2, UCK1.
- CMP <=> Cytidine. dATP + Cytidine <=> dADP + CMP (R01548). Catalysed by uridine kinase: UCKL1, UCK2, UCK1.
- CMP <=> Cytidine. dGTP + Cytidine <=> dGDP + CMP (R02091). Catalysed by uridine kinase: UCKL1, UCK2, UCK1.
- CMP <=> Cytidine. dCTP + Cytidine <=> dCDP + CMP (R02371). Catalysed by uridine kinase: UCKL1, UCK2, UCK1.
- CMP <=> Cytidine. dUTP + Cytidine <=> dUDP + CMP (R02372). Catalysed by uridine kinase: UCKL1, UCK2, UCK1.
- CTP <=> CDP. CTP + H2O <=> CDP + Orthophosphate (R00569, EC 3.6.1.5). Catalysed by apyrase: ENTPD8, ENTPD1, ENTPD3.
- CDP <=> CMP. ATP + CMP <=> ADP + CDP (R00512, EC 2.7.4.14). Catalysed by UMP-CMP kinase: CMPK1; UMP-CMP kinase 2, mitochondrial: CMPK2.
- CDP <=> CMP. CDP + H2O <=> CMP + Orthophosphate (R00514, EC 3.6.1.5). Catalysed by apyrase: ENTPD8, ENTPD1, ENTPD3.
- dCTP <=> dCMP. dCTP + H2O <=> dCMP + Diphosphate (R01668, EC 3.6.1.12). Catalysed by dCTP diphosphatase: DCTPP1 (79077).
- UTP <=> UDP. UTP + H2O <=> UDP + Orthophosphate (R00159, EC 3.6.1.5). Catalysed by apyrase: ENTPD8, ENTPD1, ENTPD3.
- dUDP <=> dUMP. ATP + dUMP <=> ADP + dUDP (R02098, EC 2.7.4.9). Catalysed by dTMP kinase: DTYMK.
- dUMP <=> dCMP. dCMP + H2O <=> dUMP + Ammonia (R01663, EC 3.5.4.12). Catalysed by dCMP deaminase: DCTD (1635).
- L-Lysine + Biotin <=> Biocytin. Biocytin + H2O <=> Biotin + L-Lysine (R01077, EC 3.5.1.12). Catalysed by biotinidase: BTD (686).
- D-Proline <=> 1-Pyrroline-2-carboxylate. D-Proline + Oxygen <=> 1-Pyrroline-2-carboxylate + Hydrogen peroxide (R02894, EC 1.4.3.3). Catalysed by D-amino-acid oxidase: DAO.
- Cadaverine <=> 5-Aminopentanal. Cadaverine + H2O + Oxygen <=> 5-Aminopentanal + Ammonia + Hydrogen peroxide (R06740, EC 1.4.3.21). Catalysed by primary-amine oxidase: AOC2 (314), AOC3 (8639).
- (S)-2,3,4,5-Tetrahydropyridine-2-carboxylate <=> L-Pipecolate. L-Pipecolate + Oxygen <=> (S)-2,3,4,5-Tetrahydropyridine-2-carboxylate + Hydrogen peroxide (R02204, EC 1.5.3.7). Catalysed by sarcosine oxidase / L-pipecolate oxidase: PIPOX.
- L-Serine <=> D-Serine (R00589, EC 5.1.1.18). Catalysed by serine racemase: SRR (63826).
- L-Serine <=> Dehydroalanine. L-Serine <=> Dehydroalanine + H2O (R00590, EC 4.3.1.17). Catalysed by L-serine dehydratase: SDS; L-serine/L-threonine ammonia-lyase: SDS, SDSL.
- L-Serine <=> L-Cysteine. L-Serine + Hydrogen sulfide <=> L-Cysteine + H2O (R00891, EC 4.2.1.22). Catalysed by cystathionine beta-synthase: CBS.
- L-Serine <=> 5,10-Methylenetetrahydromethanopterin. L-Serine + 5,6,7,8-Tetrahydromethanopterin <=> 5,10-Methylenetetrahydromethanopterin + Glycine + H2O (R09099, EC 2.1.2.1). Catalysed by glycine hydroxymethyltransferase: SHMT1, SHMT2.
- Chitin <=> N-Acetyl-D-glucosamine. Chitin + H2O <=> N-Acetyl-D-glucosamine + Chitin (R01206, EC 3.2.1.14). Catalysed by chitinase: CHIT1 (1118), CHIA (27159).
- N-Acetyl-D-glucosamine <=> N-Acetyl-D-mannosamine (R01207, EC 5.1.3.8). Catalysed by N-acylglucosamine 2-epimerase: RENBP (5973).
- Chitin <=> Chitobiose. Chitin + H2O <=> Chitobiose + Chitin (R02334, EC 3.2.1.14). Catalysed by chitinase: CHIT1, CHIA.
- Chitobiose <=> N-Acetyl-D-glucosamine. Chitobiose + H2O <=> 2 N-Acetyl-D-glucosamine (R00022, EC 3.2.1.52). Catalysed by hexosaminidase: HEXA, HEXB.
- Uroporphyrinogen I <=> Coproporphyrinogen I. Uroporphyrinogen I <=> Coproporphyrinogen I + 4 CO2 (R04972, EC 4.1.1.37). Catalysed by uroporphyrinogen decarboxylase: UROD.
- Heme <=> Biliverdin. Heme + 3 [Reduced NADPH---hemoprotein reductase] + 3 Oxygen <=> Biliverdin + CO + Fe2+ + 3 [Oxidized NADPH---hemoprotein reductase] + 3 H2O (R00311, EC 1.14.14.18). Catalysed by heme oxygenase 1: HMOX1 (3162), HMOX2 (3163).
- Heme <=> Cytochrome c. Cytochrome c <=> Apocytochrome c + Heme (R02480, EC 4.4.1.17). Catalysed by cytochrome c heme-lyase: HCCS (3052).
- Heme <=> Heme O. Heme + H2O + trans,trans-Farnesyl diphosphate <=> Heme O + Diphosphate (R07411, EC 2.5.1.141). Catalysed by heme o synthase: COX10 (1352).
- Heme O <=> Heme A. Heme O + H2O + 2 Acceptor <=> Heme A + 2 Reduced acceptor (R07412, EC 1.17.99.9). Catalysed by heme a synthase: COX15 (1355).
